One subsystem of iECDH1ME8569_1439 (pascalaldo/bigg_models_data), a genome-scale metabolic model of an organism or community that the file does not name: 19 reactions and 19 genes.

- L-Aspartate + ATP ⇌ 4-Phospho-L-aspartate + ADP in the cytosol. aspartate kinase (EC 2.7.2.4), encoded by ECDH1ME8569_0002 or ECDH1ME8569_3809 or ECDH1ME8569_3880.
- NADP+ + L-Aspartate 4-semialdehyde + Phosphate ⇌ 4-Phospho-L-aspartate + NADPH + H+ in the cytosol. aspartate-semialdehyde dehydrogenase (EC 1.2.1.11), encoded by ECDH1ME8569_3311.
- L-Allo-threonine + NADP+ ⇌ NADPH + L-2-Amino-3-oxobutanoate + H+ in the cytosol. L-allo-threonine dehydrogenase (EC 1.1.1.381), encoded by ECDH1ME8569_1482.
- L-2-Amino-3-oxobutanoate + H+ → CO2 + Aminoacetone in the cytosol. L-2-amino-3-oxobutanoate decarboxylation (spontaneous) (EC 1.1.1.381), spontaneous (no gene).
- H+ + Aminoacetone + NADH ⇌ NAD+ + 1-Aminopropan-2-ol in the cytosol. aminopropanol dehydrogenase reversible (EC 1.1.1.75, 2.3.1.37), encoded by ECDH1ME8569_3814.
- NADP+ + L-Homoserine ⇌ NADPH + H+ + L-Aspartate 4-semialdehyde in the cytosol. homoserine dehydrogenase (NADPH) (EC 1.1.1.3), encoded by ECDH1ME8569_3809 or ECDH1ME8569_0002.
- Pyruvate + L-Aspartate 4-semialdehyde → 2,3-Dihydrodipicolinate + H+ + 2 H2O in the cytosol. dihydrodipicolinate synthase, encoded by ECDH1ME8569_2404.
- 2,3-Dihydrodipicolinate + NADPH + H+ → NADP+ + 2,3,4,5-Tetrahydrodipicolinate in the cytosol. dihydrodipicolinate reductase (NADPH) (EC 1.3.1.26), encoded by ECDH1ME8569_0028.
- 2,3,4,5-Tetrahydrodipicolinate + H2O + Succinyl-CoA → N-Succinyl-2-L-amino-6-oxoheptanedioate + CoA in the cytosol. tetrahydrodipicolinate succinylase (EC 2.3.1.117), encoded by ECDH1ME8569_0159.
- 2-Oxoglutarate + N-Succinyl-LL-2,6-diaminoheptanedioate ⇌ L-Glutamate + N-Succinyl-2-L-amino-6-oxoheptanedioate in the cytosol. succinyldiaminopimelate transaminase (EC 2.6.1.17), encoded by ECDH1ME8569_3239.
- ATP + L-Homoserine → H+ + ADP + O-Phospho-L-homoserine in the cytosol. homoserine kinase (EC 2.7.1.39), encoded by ECDH1ME8569_0003.
- H2O + O-Phospho-L-homoserine → L-Threonine + Phosphate in the cytosol. threonine synthase (EC 4.2.3.1), encoded by ECDH1ME8569_0004.
- L-Threonine → Glycine + Acetaldehyde in the cytosol. Threonine aldolase, encoded by ECDH1ME8569_2478 or ECDH1ME8569_0822.
- H2O + L-Threonine O-3-phosphate → Phosphate + L-Threonine in the periplasm. phospho-L-threonine phosphatase (periplasmic) (EC 3.1.3), encoded by ECDH1ME8569_3913.
- N-Succinyl-LL-2,6-diaminoheptanedioate + H2O → Succinate + LL-2,6-Diaminoheptanedioate in the cytosol. succinyl-diaminopimelate desuccinylase (EC 3.5.1.18), encoded by ECDH1ME8569_2397.
- LL-2,6-Diaminoheptanedioate ⇌ meso-2,6-Diaminoheptanedioate in the cytosol. diaminopimelate epimerase (EC 5.1.1.7), encoded by ECDH1ME8569_3689.
- meso-2,6-Diaminoheptanedioate + H+ → CO2 + L-Lysine in the cytosol. diaminopimelate decarboxylase (EC 4.1.1.20), encoded by ECDH1ME8569_2745.
- L-Lysine + H+ → CO2 + 1,5-Diaminopentane in the cytosol. lysine decarboxylase (EC 4.1.1.18), encoded by ECDH1ME8569_0179.
- L-Allo-threonine → Glycine + Acetaldehyde in the cytosol. L-allo-Threonine Aldolase, encoded by ECDH1ME8569_2478 or ECDH1ME8569_0822.

Subsystem: Threonine and Lysine Metabolism